Quorum sensing - Streptococcus anginosus C238
KEGG pathway sanc02024
Organism: Streptococcus anginosus C238 (Prokaryotes > Bacteria > Bacilli > Streptococcus)
The steps and any description are KEGG's general ones. This genome's genes are matched to them by orthology.
Class: Cellular Processes > Cellular community - prokaryotes

## Interactions and regulation (reference wiring, genes placed by orthology)
- Key: -> activation, -| inhibition, => induced expression, =| repressed expression, --- binding, -+- dissociation, ..> indirect effect, -/- lost interaction, ... state change.
- SANR_0557 [agrC]/SANR_1815 [agrC] -> SANR_0558 [agrA]/SANR_1817 [agrA] (phosphorylation)
- SANR_0558 [agrA]/SANR_1817 [agrA] => SANR_0558 [agrA]/SANR_1817 [agrA]; SANR_0557 [agrC]/SANR_1815 [agrC]
- Oxygen -> ciaH
- ciaH -> ciaR (phosphorylation)
- ciaR =| comD; comE
- comD -> comE (phosphorylation)
- comE => comD; comE
- comE -> comX1/comX3/comX2 (indirect effect)
- SANR_0556 [blpC] is linked to SANR_0557 [agrC]/SANR_1815 [agrC] via Blp
- SANR_0558 [agrA]/SANR_1817 [agrA] => SANR_0554 [blpA]; SANR_0555 [blpB]; SANR_0556 [blpC]
- luxS is linked to R-THMF (relation type not given)
- lacD/lacD1 -| SANR_2084 [ropB]

## Genes
- luxS (SANR_0406): S-ribosylhomocysteinase [K07173; EC 4.4.1.21]
- aroG (SANR_1660): putative phospho-2-dehydro-3-deoxyheptonate aldolase [K01626; EC 2.5.1.54]
- SANR_0492: ABC-type transport system, periplasmic binding protein [K01999]
- SANR_0493: branched chain amino acid ABC transporter, permease protein [K01997]
- SANR_0494: putative ABC transporter membrane-spanning permease [K01998]
- SANR_0495: putative branched-chain amino acid transport protein [K01995]
- SANR_0496: branched-chain amino acid transport protein [K01996]
- SANR_0557: putative histidine kinase [K07706; EC 2.7.13.3]
- SANR_1815: hypothetical protein [K07706; EC 2.7.13.3]
- SANR_0558: putative response regulator [K07707]
- SANR_1817: response regulator [K07707]
- comD (SANR_2122): histidine kinase [K12294; EC 2.7.13.3]
- comE (SANR_2121): response regulator [K12295]
- ciaH (SANR_1119): putative sensor histidine kinase [K14982; EC 2.7.13.3]
- ciaR (SANR_1120): two-component response transcriptional regulator [K14983]
- SANR_0350: putative extracellular solute-binding protein [K15580]
- aliA (SANR_1682): oligopeptide-binding protein AliA [K15580]
- amiA (SANR_1683): oligopeptide-binding protein AmiA [K15580]
- amiC (SANR_1681): oligopeptide transport system permease protein AmiC [K15581]
- amiD (SANR_1680): oligopeptide transport system permease protein AmiD [K15582]
- amiE (SANR_1679): oligopeptide transport ATP-binding protein AmiE [K15583]
- amiF (SANR_1678): oligopeptide transport ATP-binding protein AmiF [K10823]
- comX1 (SANR_0015): competence-specific global transcription modulator [K12296]
- comX3 (SANR_1951): competence-specific global transcription modulator [K12296]
- comX2 (SANR_1779): competence-specific global transcription modulator [K12296]
- SANR_0556: hypothetical protein [K20343]
- SANR_0554: putative ABC-type bacteriocin transporter [K20344]
- SANR_0555: putative bacteriocin secretion accessory protein [K20345]
- SANR_1931: transcriptional regulator [K20373]
- SANR_2084: hypothetical protein [K20375]
- lacD (SANR_0074): tagatose 1,6-diphosphate aldolase [K01635; EC 4.1.2.40]
- lacD1 (SANR_1500): tagatose 1,6-diphosphate aldolase [K01635; EC 4.1.2.40]
- yidC (SANR_1574): OxaA-like protein precursor [K03217]
- SANR_1924: hypothetical protein [K03217]
- secG (SANR_0937): putative preprotein translocase subunit SecG [K03075]
- secY (SANR_1959): preprotein translocase subunit [K03076]
- yajC (SANR_0246): preprotein translocase subunit YajC [K03210]
- yajC1 (SANR_1707): preprotein translocase, YajC subunit [K03210]
- secA (SANR_1661): preprotein translocase, SecA subunit [K03070; EC 7.4.2.8]
- ftsY (SANR_0697): cell division protein [K03110]
- ffh (SANR_1021): signal recognition particle protein [K03106; EC 3.6.5.4]
